Glycerophospholipid metabolism in Vibrio parahaemolyticus BB22OP
Subsystem of Path2Models BMID000000142183, a genome-scale metabolic model of Vibrio parahaemolyticus BB22OP. It holds 26 reactions and 17 genes.
The model assigns no subsystems; reactions are grouped by the KEGG pathway of their KEGG reaction, so a group may be only a fragment of its pathway. Arrows are two-way because the pipeline did not curate directions.

reaction | equation | compartment | EC | gene rule | PMID
CDP-diacylglycerol:L-serine 3-phosphatidyltransferase | H(+) + CMP + 3-sn-phosphatidyl-L-serine ⇌ a CDP-diacylglycerol + L-serine | intracellular | 2.7.8.8 | VPBB_2772 | -
CDP-diacylglycerol:sn-glycerol-3-phosphate 3-phosphatidyltransferase | H(+) + CMP + 3-(3-sn-phosphatidyl)-sn-glycerol 1-phosphate ⇌ a CDP-diacylglycerol + sn-glycerol 3-phosphate(2-) | intracellular | 2.7.8.5 | VPBB_1785 | -
CDP-diacylglycerol:phosphatidylglycerol 3-phosphatidyltransferase | H(+) + CMP + a cardiolipin ⇌ a CDP-diacylglycerol + sn-glycerol 3-phosphate(2-) | intracellular | 2.7.8.-, 2.7.8.5 | VPBB_1110 | -
acyl-CoA:sn-glycerol-3-phosphate 1-O-acyltransferase | CoA + 1-acyl-sn-glycerol 3-phosphate ⇌ acyl-CoA + sn-glycerol 3-phosphate(2-) | intracellular | 2.3.1.15 | VPBB_0393 or VPBB_1891 or VPBB_2785 | -
acyl-CoA:1-acyl-sn-glycerol-3-phosphate 2-O-acyltransferase | a 1,2-diacylglycerol-3-phosphate + CoA ⇌ 1-acyl-sn-glycerol 3-phosphate + acyl-CoA | intracellular | 2.3.1.51 | VPBB_2477 | -
sn-Glycero-3-phosphoethanolamine glycerophosphohydrolase | H2O + sn-glycero-3-phosphoethanolamine zwitterion ⇌ H(+) + ethanolamine + sn-glycerol 3-phosphate(2-) | intracellular | 3.1.4.2, 3.1.4.46 | VPBB_2210 or VPBB_A0135 | -
L-1-phosphatidylethanolamine:L-serine phosphatidyltransferase | ethanolamine + 3-sn-phosphatidyl-L-serine ⇌ sn-glycero-3-phosphoethanolamine zwitterion + L-serine | intracellular | 2.7.8.29 | VPBB_2675 | -
Phosphatidylethanolamine 2-acylhydrolase | H2O + sn-glycero-3-phosphoethanolamine zwitterion ⇌ H(+) + fatty acid anion + 1-acyl-sn-glycero-3-phosphoethanolamine | intracellular | 3.1.1.4 | VPBB_A0729 | -
Phosphatidylcholine 1-acylhydrolase | H(+) + 2-acylglycerophosphocholine + fatty acid anion ⇌ H(+) + a 1,2-diacyl-sn-glycero-3-phosphocholine + H2O | intracellular | 3.1.1.32 | VPBB_A0729 | -
Phosphatidylcholine 2-acylhydrolase | H(+) + fatty acid anion + 1-acylglycerophosphocholine ⇌ H(+) + a 1,2-diacyl-sn-glycero-3-phosphocholine + H2O | intracellular | 3.1.1.4 | VPBB_A0729 | -
Phosphatidylserine 1-acylhydrolase | H2O + 3-sn-phosphatidyl-L-serine ⇌ 2-acyl-sn-glycero-3-phosphoserine + fatty acid anion | intracellular | 3.1.1.32 | VPBB_A0729 | -
Phosphatidylethanolamine 1-acylhydrolase | H2O + sn-glycero-3-phosphoethanolamine zwitterion ⇌ H(+) + fatty acid anion + 2-acyl-sn-glycero-3-phosphoethanolamine | intracellular | 3.1.1.32 | VPBB_A0729 | -
1-Acyl-sn-glycero-3-phosphoethanolamine aldehydohydrolase | H2O + 1-acyl-sn-glycero-3-phosphoethanolamine ⇌ H(+) + sn-glycero-3-phosphoethanolamine zwitterion + fatty acid anion | intracellular | 3.1.1.5 | VPBB_2811 | -
L-2-Lysophosphatidylethanolamine aldehydohydrolase | H2O + 2-acyl-sn-glycero-3-phosphoethanolamine ⇌ sn-glycero-3-phosphoethanolamine zwitterion + fatty acid anion | intracellular | 3.1.1.5 | VPBB_2811 | -
R02744 | H2O + 2-acylglycerophosphocholine ⇌ H(+) + L-alpha-glycerophosphocholine + fatty acid anion | intracellular | 3.1.1.5 | VPBB_2811 | -
1-Acyl-sn-glycero-3-phosphocholine acylhydrolase | H2O + 1-acylglycerophosphocholine ⇌ L-alpha-glycerophosphocholine + fatty acid anion | intracellular | 3.1.1.4, 3.1.1.5 | VPBB_2811 | -
sn-Glycero-3-phosphocholine glycerophosphohydrolase | H2O + L-alpha-glycerophosphocholine ⇌ H(+) + sn-glycerol 3-phosphate(2-) + choline | intracellular | 3.1.4.2, 3.1.4.46 | VPBB_2210 or VPBB_A0135 | -
sn-Glycerol-3-phosphate:NAD+ 2-oxidoreductase | H(+) + NADH(2-) + glycerone phosphate ⇌ sn-glycerol 3-phosphate(2-) + NAD(+) | intracellular | 1.1.1.261, 1.1.1.8, 1.1.1.94 | VPBB_2683 | -
sn-Glycerol-3-phosphate:NADP+ 2-oxidoreductase | H(+) + NADPH + glycerone phosphate ⇌ NADP(+) + sn-glycerol 3-phosphate(2-) | intracellular | 1.1.1.261, 1.1.1.94 | VPBB_2683 | -
sn-Glycerol-3-phosphate:(acceptor) 2-oxidoreductase | H(+) + sn-glycerol 3-phosphate(2-) + FAD ⇌ H(+) + FADH2 + glycerone phosphate | intracellular | 1.1.5.3, 1.1.99.5 | VPBB_2216 | -
Phosphatidylglycerophosphate phosphohydrolase | H2O + 3-(3-sn-phosphatidyl)-sn-glycerol 1-phosphate ⇌ sn-glycerol 3-phosphate(2-) + phosphate | intracellular | 3.1.3.27 | VPBB_0655 | -
R07390 | alditol + a cardiolipin ⇌ 2 sn-glycerol 3-phosphate(2-) | intracellular | 2.7.8.- | VPBB_1110 | -
Phsophatidyl-L-serine carboxy-lyase | H(+) + 3-sn-phosphatidyl-L-serine ⇌ CO(2) + sn-glycero-3-phosphoethanolamine zwitterion | intracellular | 4.1.1.65 | VPBB_2675 | -
ATP:1,2-diacylglycerol 3-phosphotransferase | H(+) + a 1,2-diacylglycerol-3-phosphate + ADP ⇌ ATP + 1,2-diacyl-sn-glycerol | intracellular | 2.7.1.107 | VPBB_0202 or VPBB_A1159 | -
1,2-diacyl-sn-glycerol 3-phosphate phosphohydrolase | 1,2-diacyl-sn-glycerol + phosphate ⇌ a 1,2-diacylglycerol-3-phosphate + H2O | intracellular | 3.1.3.4, 3.1.3.81 | VPBB_0202 or VPBB_A1159 | -
CTP:1,2-diacyl-sn-glycerol 3-phosphotransferase | H(+) + a 1,2-diacylglycerol-3-phosphate + CDP ⇌ 1,2-diacyl-sn-glycerol + CTP(3-) | intracellular | 2.7.1.174 | VPBB_0202 or VPBB_A1159 | -

Genes: VPBB_2772, VPBB_2477, VPBB_0393, VPBB_1891, VPBB_2785, VPBB_0202, VPBB_A1159, VPBB_A0729, VPBB_2210, VPBB_A0135, VPBB_2683, VPBB_2216, VPBB_0655, VPBB_2811, VPBB_2675, VPBB_1785, VPBB_1110